One subsystem of Rhodosporidium toruloides-GEM_v1.3.0 (ranaabarghout/kinGEMs), a genome-scale metabolic model of Rhodotorula toruloides NP11: 1569 reactions and 129 genes (part 1 of 8).
The model file names no subsystems; reactions are grouped by the subsystem or pathway that their identifiers have in BiGG, VMH, KEGG or MetaCyc, so a group may be only a fragment of its pathway.

- UDP-D-glucose [cytoplasm] → (1->6)-beta-D-glucan [cell envelope] + H+ [cytoplasm] + UDP [cytoplasm]. 1,6-beta-glucan synthase, encoded by RHTO_00515 or RHTO_07323. Included by getModelFromHomology
- 1.07835 (1->3)-beta-D-glucan [cell envelope] + 0.360191 (1->6)-beta-D-glucan [cell envelope] + 0.430215 glycogen [cytoplasm] + 1.02422 mannan [cytoplasm] + 0.173251 trehalose [cytoplasm] → carbohydrate [cytoplasm]. carbohydrate pseudoreaction, no gene assigned. Modeling reaction
- H+ [cytoplasm] + NADH [cytoplasm] + ubiquinone-6 [mitochondrion] → NAD [cytoplasm] + ubiquinol-6 [mitochondrion]. NADH dehydrogenase, cytosolic/mitochondrial (EC 1.6.5.9), encoded by RHTO_00388 or RHTO_07075. Included by getModelFromHomology
- ATP [cytoplasm] + H2O [cytoplasm] + taurocholic acid [cytoplasm] → ADP [cytoplasm] + H+ [cytoplasm] + phosphate [cytoplasm] + taurocholic acid [vacuole]. taurcholate via ABC system, encoded by RHTO_05437. Included by getModelFromHomology
- gamma-aminobutyrate [extracellular] + H+ [extracellular] → gamma-aminobutyrate [cytoplasm] + H+ [cytoplasm]. 4-aminobutyrate transport, encoded by RHTO_00393 or RHTO_00398 or RHTO_01344 or RHTO_01346 or RHTO_03793 or RHTO_07341 or RHTO_07915. Included by getModelFromHomology
- gamma-aminobutyrate [cytoplasm] → gamma-aminobutyrate [mitochondrion]. 4-aminobutyrate transport, no gene assigned. Modeling reaction required for intercellular transport, gene unknown
- gamma-aminobutyrate [mitochondrion] → gamma-aminobutyrate [cytoplasm]. r_1608_reverse, no gene assigned.
- 5-aminolevulinate [extracellular] + H+ [extracellular] → 5-aminolevulinate [cytoplasm] + H+ [cytoplasm]. 5-aminolevulinate transport, encoded by RHTO_05452. Identified from homology, manual curation
- 5-aminolevulinate [cytoplasm] → 5-aminolevulinate [mitochondrion]. 5-aminolevulinate transport, no gene assigned. Modeling reaction required for intercellular transport, gene unknown
- 5-aminolevulinate [mitochondrion] → 5-aminolevulinate [cytoplasm]. r_1622_reverse, no gene assigned.
- ethyl acetate [cytoplasm] → ethyl acetate [extracellular]. acetic ester transport, no gene assigned. Modeling reaction required for intercellular transport, gene unknown
- adenine [extracellular] + H+ [extracellular] → adenine [cytoplasm] + H+ [cytoplasm]. adenine transport, encoded by RHTO_07997. Identified from homology to Yarrowia lipolytica
- adenine [cytoplasm] → adenine [mitochondrion]. adenine transport, no gene assigned. Modeling reaction required for intercellular transport, gene unknown
- adenine [mitochondrion] → adenine [cytoplasm]. r_1640_reverse, no gene assigned.
- adenosine [extracellular] + H+ [extracellular] → adenosine [cytoplasm] + H+ [cytoplasm]. adenosine transport, encoded by RHTO_06628. Included by getModelFromHomology
- ADP [cytoplasm] + ATP [mitochondrion] → ADP [mitochondrion] + ATP [cytoplasm]. ADP/ATP transporter, encoded by RHTO_05106. Included by getModelFromHomology
- ADP [peroxisome] + ATP [cytoplasm] + H+ [peroxisome] → ADP [cytoplasm] + ATP [peroxisome] + H+ [cytoplasm]. ADP/ATP transporter, encoded by RHTO_01206. Included by getModelFromHomology
- allantoate [extracellular] → allantoate [cytoplasm]. allantoate uniport, encoded by RHTO_02354 or RHTO_02355. Included by getModelFromHomology
- allantoin [extracellular] → allantoin [cytoplasm]. allantoin uniport, encoded by RHTO_01705. Included by getModelFromHomology
- ammonium [extracellular] → ammonium [cytoplasm]. ammonia transport, encoded by RHTO_01680 or RHTO_01846. Included by getModelFromHomology
- AMP [peroxisome] + ATP [cytoplasm] + H+ [peroxisome] → AMP [cytoplasm] + ATP [peroxisome] + H+ [cytoplasm]. AMP/ATP transporter, encoded by RHTO_01206. Included by getModelFromHomology
- biotin [extracellular] + H+ [extracellular] → biotin [cytoplasm] + H+ [cytoplasm]. biotin uptake, encoded by RHTO_04753. Identified from homology, manual curation
- coenzyme A [cytoplasm] → coenzyme A [mitochondrion]. coenzyme A transport, encoded by RHTO_00448. Included by getModelFromHomology
- cytidine [extracellular] + H+ [extracellular] → cytidine [cytoplasm] + H+ [cytoplasm]. cytidine transport, encoded by RHTO_06628. Included by getModelFromHomology
- cytosine [extracellular] + H+ [extracellular] → cytosine [cytoplasm] + H+ [cytoplasm]. cytosine transport, encoded by RHTO_07997. Identified from homology to Yarrowia lipolytica
- FADH2 [mitochondrion] → FADH2 [cytoplasm]. fadH2 transport, encoded by RHTO_03510. Included by getModelFromHomology
- glutathione [extracellular] → glutathione [cytoplasm]. glutathione transport, encoded by RHTO_06523. Included by getModelFromHomology
- ATP [cytoplasm] + glutathione [cytoplasm] + H2O [cytoplasm] → ADP [cytoplasm] + glutathione [vacuole] + H+ [cytoplasm] + phosphate [cytoplasm]. reduced glutathione via ABC system, encoded by RHTO_06288. Included by getModelFromHomology
- glutathione [vacuole] → glutathione [cytoplasm]. r_1168_reverse, encoded by RHTO_06288.
- glutathione [cytoplasm] → glutathione [vacuole]. glutathione transport, encoded by RHTO_06288. Included by getModelFromHomology
- glycogen [cytoplasm] → glycogen [vacuole]. glycogen vacuolar 'transport' via autophagy, no gene assigned. Modeling reaction required for intercellular transport, gene unknown
- GDP [mitochondrion] + GTP [cytoplasm] + H+ [cytoplasm] → GDP [cytoplasm] + GTP [mitochondrion] + H+ [mitochondrion]. GTP/GDP translocase, encoded by RHTO_06703. Included by getModelFromHomology
- H+ [extracellular] + myo-inositol [extracellular] → H+ [cytoplasm] + myo-inositol [cytoplasm]. inositol transport, encoded by RHTO_00262 or RHTO_00839. Included by getModelFromHomology
- myo-inositol [cytoplasm] → myo-inositol [endoplasmic reticulum membrane]. myo-inositol transport, cytoplasm-ER membrane, no gene assigned. Modeling reaction required for intercellular transport, gene unknown
- myo-inositol [endoplasmic reticulum membrane] → myo-inositol [cytoplasm]. r_3546_reverse, no gene assigned.
- iron(2+) [extracellular] → iron(2+) [cytoplasm]. iron (II) transport, encoded by RHTO_01378. Included by getModelFromHomology
- iron(2+) [cytoplasm] → iron(2+) [mitochondrion]. iron (II) transport, no gene assigned. Modeling reaction required for intercellular transport, gene unknown
- H+ [cytoplasm] + 2 iron(2+) [cytoplasm] + NADP(+) [cytoplasm] → NADPH [cytoplasm] + 2 iron(3+) [extracellular]. r_4275_reverse, encoded by RHTO_00765 or RHTO_06556.
- NADPH [cytoplasm] + 2 iron(3+) [extracellular] → H+ [cytoplasm] + 2 iron(2+) [cytoplasm] + NADP(+) [cytoplasm]. Fe(II):NADP+ oxidoreductase (EC 1.16.1.7), encoded by RHTO_00765 or RHTO_06556. Included by getModelFromHomology
- H+ [cytoplasm] + 2 iron(2+) [cytoplasm] + NADP(+) [cytoplasm] → NADPH [cytoplasm] + 2 iron(3+) [vacuole]. r_4276_reverse, encoded by RHTO_00765.
- NADPH [cytoplasm] + 2 iron(3+) [vacuole] → H+ [cytoplasm] + 2 iron(2+) [cytoplasm] + NADP(+) [cytoplasm]. Fe(II):NADP+ oxidoreductase (EC 1.16.1.7), encoded by RHTO_00765. Included by getModelFromHomology
- NADP(+) [cytoplasm] → NADP(+) [endoplasmic reticulum]. NADP(+) transport, no gene assigned. Modeling reaction required for intercellular transport, gene unknown
- NADP(+) [endoplasmic reticulum] → NADP(+) [cytoplasm]. r_1963_reverse, no gene assigned.
- NADP(+) [cytoplasm] → NADP(+) [endoplasmic reticulum membrane]. NADP(+) transport, cytoplasm-ER membrane, no gene assigned. Modeling reaction required for intercellular transport, gene unknown
- NADP(+) [endoplasmic reticulum membrane] → NADP(+) [cytoplasm]. r_3530_reverse, no gene assigned.
- NADP(+) [cytoplasm] → NADP(+) [lipid particle]. NADP(+) transport, cytoplasm-lipid particle, no gene assigned. Modeling reaction required for intercellular transport, gene unknown
- NADP(+) [lipid particle] → NADP(+) [cytoplasm]. r_3584_reverse, no gene assigned.
- isoamyl acetate [cytoplasm] → isoamyl acetate [extracellular]. isoamyl acetate transport, no gene assigned. Modeling reaction required for intercellular transport, gene unknown
- isobutyl acetate [cytoplasm] → isobutyl acetate [extracellular]. isobutyl acetate transport, no gene assigned. Modeling reaction required for intercellular transport, gene unknown
- H+ [vacuole] + L-aspartate [vacuole] → H+ [cytoplasm] + L-aspartate [cytoplasm]. L-aspartate transport, encoded by RHTO_02128. Included by getModelFromHomology
- L-aspartate [cytoplasm] + L-glutamate [peroxisome] → L-aspartate [peroxisome] + L-glutamate [cytoplasm]. aspartate-glutamate transporter, no gene assigned. Modeling reaction required for intercellular transport, gene unknown
- L-aspartate [peroxisome] + L-glutamate [cytoplasm] → L-aspartate [cytoplasm] + L-glutamate [peroxisome]. r_1659_reverse, no gene assigned.
- H+ [cytoplasm] + L-aspartate [cytoplasm] → H+ [extracellular] + L-aspartate [extracellular]. r_1190_reverse, encoded by RHTO_00393 or RHTO_00398 or RHTO_01079 or RHTO_01344 or RHTO_01346 or RHTO_02350 or RHTO_07341 or RHTO_07825 or RHTO_07915.
- H+ [extracellular] + L-aspartate [extracellular] → H+ [cytoplasm] + L-aspartate [cytoplasm]. L-aspartate transport, encoded by RHTO_00393 or RHTO_00398 or RHTO_01079 or RHTO_01344 or RHTO_01346 or RHTO_02350 or RHTO_07341 or RHTO_07825 or RHTO_07915. Included by getModelFromHomology
- L-aspartate [mitochondrion] + L-glutamate [cytoplasm] → L-aspartate [cytoplasm] + L-glutamate [mitochondrion]. aspartate-glutamate transporter, encoded by RHTO_04513. Included by getModelFromHomology
- L-glutamate [cytoplasm] → L-glutamate [mitochondrion]. L-glutamate transport, encoded by RHTO_04513. Included by getModelFromHomology
- L-glutamate [cytoplasm] → L-glutamate [nucleus]. L-glutamate transport, no gene assigned. Modeling reaction required for intercellular transport, gene unknown
- L-glutamate [nucleus] → L-glutamate [cytoplasm]. r_1890_reverse, no gene assigned.
- H+ [cytoplasm] + L-glutamate [cytoplasm] → H+ [extracellular] + L-glutamate [extracellular]. r_1196_reverse, encoded by RHTO_00393 or RHTO_00398 or RHTO_01079 or RHTO_01344 or RHTO_01346 or RHTO_02350 or RHTO_07341 or RHTO_07825 or RHTO_07915.
- H+ [extracellular] + L-glutamate [extracellular] → H+ [cytoplasm] + L-glutamate [cytoplasm]. L-glutamate transport, encoded by RHTO_00393 or RHTO_00398 or RHTO_01079 or RHTO_01344 or RHTO_01346 or RHTO_02350 or RHTO_07341 or RHTO_07825 or RHTO_07915. Included by getModelFromHomology
- H+ [vacuole] + L-cystine [vacuole] → H+ [cytoplasm] + L-cystine [cytoplasm]. L-cystine transport, encoded by RHTO_02462. Included by getModelFromHomology
- H+ [vacuole] + L-glutamate [vacuole] → H+ [cytoplasm] + L-glutamate [cytoplasm]. L-glutamate transport, encoded by RHTO_02128. Included by getModelFromHomology
- (S)-lactate [extracellular] + H+ [extracellular] → (S)-lactate [cytoplasm] + H+ [cytoplasm]. L-lactate transport, encoded by RHTO_06945. Identified from homology to Yarrowia lipolytica
- (S)-lactate [cytoplasm] → (S)-lactate [mitochondrion]. L-lactate transport, encoded by RHTO_06945. Identified from homology to Yarrowia lipolytica
- (S)-lactate [mitochondrion] → (S)-lactate [cytoplasm]. r_1206_reverse, encoded by RHTO_06945.
- H+ [extracellular] + maltose [extracellular] → H+ [cytoplasm] + maltose [cytoplasm]. maltose transport, encoded by RHTO_00228 or RHTO_06636. Included by getModelFromHomology
- NAD [cytoplasm] → NAD [mitochondrion]. NAD transport, encoded by RHTO_07590. Included by getModelFromHomology
- dAMP [mitochondrion] + NAD [cytoplasm] → dAMP [cytoplasm] + NAD [mitochondrion]. NAD transport, encoded by RHTO_07590. Included by getModelFromHomology
- AMP [mitochondrion] + NAD [cytoplasm] → AMP [cytoplasm] + NAD [mitochondrion]. NAD transport, encoded by RHTO_07590. Included by getModelFromHomology
- dGMP [mitochondrion] + NAD [cytoplasm] → dGMP [cytoplasm] + NAD [mitochondrion]. NAD transport, encoded by RHTO_07590. Included by getModelFromHomology
- H+ [cytoplasm] + ornithine [mitochondrion] → H+ [mitochondrion] + ornithine [cytoplasm]. ornithine transport, encoded by RHTO_06343. Included by getModelFromHomology
- H+ [cytoplasm] + ornithine [cytoplasm] → H+ [extracellular] + ornithine [extracellular]. r_1238_reverse, encoded by RHTO_00393 or RHTO_00398 or RHTO_01079 or RHTO_01344 or RHTO_01346 or RHTO_02350 or RHTO_03793 or RHTO_07341 or RHTO_07825 or RHTO_07915.
- H+ [extracellular] + ornithine [extracellular] → H+ [cytoplasm] + ornithine [cytoplasm]. orntithine transport, encoded by RHTO_00393 or RHTO_00398 or RHTO_01079 or RHTO_01344 or RHTO_01346 or RHTO_02350 or RHTO_03793 or RHTO_07341 or RHTO_07825 or RHTO_07915. Included by getModelFromHomology
- H+ [extracellular] + phosphate [extracellular] → H+ [cytoplasm] + phosphate [cytoplasm]. phosphate transport, encoded by RHTO_01284 or RHTO_01558 or RHTO_06822. Included by getModelFromHomology
- H+ [cytoplasm] + phosphate [cytoplasm] → H+ [mitochondrion] + phosphate [mitochondrion]. phosphate transport, encoded by RHTO_00172 or RHTO_00474. Included by getModelFromHomology
- H+ [extracellular] + S-adenosyl-L-methionine [extracellular] → H+ [cytoplasm] + S-adenosyl-L-methionine [cytoplasm]. S-adenosyl-L-methionine transport, encoded by RHTO_01079 or RHTO_02350. Included by getModelFromHomology
- S-adenosyl-L-methionine [cytoplasm] → S-adenosyl-L-methionine [mitochondrion]. S-adenosyl-L-methionine transport, encoded by RHTO_06115. Included by getModelFromHomology
- S-adenosyl-L-methionine [mitochondrion] → S-adenosyl-L-methionine [cytoplasm]. r_1256_reverse, encoded by RHTO_06115.
- S-adenosyl-L-methionine [cytoplasm] → S-adenosyl-L-methionine [endoplasmic reticulum membrane]. S-adenosyl-L-methionine transport, cytoplasm-ER membrane, no gene assigned. Modeling reaction required for intercellular transport, gene unknown
- S-adenosyl-L-methionine [endoplasmic reticulum membrane] → S-adenosyl-L-methionine [cytoplasm]. r_3547_reverse, no gene assigned.
- H+ [extracellular] + S-methyl-L-methionine [extracellular] → H+ [cytoplasm] + S-methyl-L-methionine [cytoplasm]. S-methylmethionine permease, encoded by RHTO_01079 or RHTO_02350. Included by getModelFromHomology
- H+ [extracellular] + sodium [cytoplasm] → H+ [cytoplasm] + sodium [extracellular]. sodium proton antiporter, encoded by RHTO_02942 or RHTO_03431 or RHTO_07452. Included by getModelFromHomology
- sulphate [extracellular] → sulphate [cytoplasm]. sulfate uniport, encoded by RHTO_00048 or RHTO_03549. Included by getModelFromHomology
- sulphate [cytoplasm] → sulphate [endoplasmic reticulum]. Putative sulfate transporter YPR003C, encoded by RHTO_05139. Included by getModelFromHomology
- sulphate [endoplasmic reticulum] → sulphate [cytoplasm]. r_4329_reverse, encoded by RHTO_05139.
- sulphite [cytoplasm] → sulphite [extracellular]. sulfite transport, encoded by RHTO_07681. Included by getModelFromHomology
- H+ [extracellular] + thiamine [extracellular] → H+ [cytoplasm] + thiamine [cytoplasm]. thiamine transport, encoded by RHTO_06782. Identified from homology, manual curation
- UDP-D-galactose [cytoplasm] → UDP-D-galactose [Golgi]. UDPgalactose transport, encoded by RHTO_05239. Included by getModelFromHomology
- H+ [extracellular] + uracil [extracellular] → H+ [cytoplasm] + uracil [cytoplasm]. uracil transport, encoded by RHTO_01705. Included by getModelFromHomology
- H+ [extracellular] + uridine [extracellular] → H+ [cytoplasm] + uridine [cytoplasm]. uridine transport, encoded by RHTO_01705. Included by getModelFromHomology
- FMN [mitochondrion] + H+ [cytoplasm] + UMP [mitochondrion] + UTP [cytoplasm] → FMN [cytoplasm] + H+ [mitochondrion] + UMP [cytoplasm] + UTP [mitochondrion]. UTP transport, encoded by RHTO_04787. Included by getModelFromHomology
- UMP [cytoplasm] → UMP [nucleus]. UMP transport, no gene assigned. Modeling reaction required for intercellular transport, gene unknown
- UMP [nucleus] → UMP [cytoplasm]. r_2089_reverse, no gene assigned.
- 2 H+ [cytoplasm] + UMP [mitochondrion] + UTP [cytoplasm] → 2 H+ [mitochondrion] + UMP [cytoplasm] + UTP [mitochondrion]. UTP/UMP antiport, encoded by RHTO_04787. Included by getModelFromHomology
- H2O [extracellular] → H2O [cytoplasm]. water diffusion, encoded by RHTO_05733 or RHTO_05734. Included by getModelFromHomology
- O-acetylcarnitine [peroxisome] → O-acetylcarnitine [cytoplasm]. acetylcarnitine transport, no gene assigned. Modeling reaction required for intercellular transport, gene unknown
- (R)-carnitine [mitochondrion] + O-acetylcarnitine [cytoplasm] → (R)-carnitine [cytoplasm] + O-acetylcarnitine [mitochondrion]. carnithine-acetylcarnithine carrier, encoded by RHTO_01354. Included by getModelFromHomology
- (R)-carnitine [cytoplasm] → (R)-carnitine [peroxisome]. carnitine transport, no gene assigned. Modeling reaction required for intercellular transport, gene unknown
- (R)-carnitine [cytoplasm] + O-acetylcarnitine [peroxisome] → (R)-carnitine [peroxisome] + O-acetylcarnitine [cytoplasm]. carnitine-acetylcarnitine carrier, no gene assigned. Modeling reaction required for intercellular transport, gene unknown
- O-acetylcarnitine [cytoplasm] → O-acetylcarnitine [mitochondrion]. O-acetylcarnintine transport into mitochondria, no gene assigned. Modeling reaction required for intercellular transport, gene unknown
- (R)-carnitine [cytoplasm] → (R)-carnitine [extracellular]. r_1191_reverse, encoded by RHTO_03793.
- (R)-carnitine [extracellular] → (R)-carnitine [cytoplasm]. L-carnitine transport, encoded by RHTO_03793. Included by getModelFromHomology
- O-palmitoylcarnitine [mitochondrion] + (R)-carnitine [cytoplasm] → O-palmitoylcarnitine [cytoplasm] + (R)-carnitine [mitochondrion]. t_0015_reverse, encoded by RHTO_01354.
- (R)-carnitine [mitochondrion] → (R)-carnitine [cytoplasm]. L-carnitine transport, no gene assigned. Modeling reaction required for intercellular transport, gene unknown
- O-stearoylcarnitine [mitochondrion] + (R)-carnitine [cytoplasm] → O-stearoylcarnitine [cytoplasm] + (R)-carnitine [mitochondrion]. t_0016_reverse, encoded by RHTO_01354.
- O-icosanoylcarnitine [mitochondrion] + (R)-carnitine [cytoplasm] → O-icosanoylcarnitine [cytoplasm] + (R)-carnitine [mitochondrion]. t_0017_reverse, encoded by RHTO_01354.
- O-docosanoylcarnitine [mitochondrion] + (R)-carnitine [cytoplasm] → O-docosanoylcarnitine [cytoplasm] + (R)-carnitine [mitochondrion]. t_0018_reverse, encoded by RHTO_01354.
- O-tetracosanoylcarnitine [mitochondrion] + (R)-carnitine [cytoplasm] → O-tetracosanoylcarnitine [cytoplasm] + (R)-carnitine [mitochondrion]. t_0019_reverse, encoded by RHTO_01354.
- O-hexacosanoylcarnitine [mitochondrion] + (R)-carnitine [cytoplasm] → O-hexacosanoylcarnitine [cytoplasm] + (R)-carnitine [mitochondrion]. t_0020_reverse, encoded by RHTO_01354.
- ADP [cytoplasm] → ADP [nucleus]. ADP transport, no gene assigned. Modeling reaction required for intercellular transport, gene unknown
- ADP [cytoplasm] → ADP [endoplasmic reticulum]. ADP transport, no gene assigned. Modeling reaction required for intercellular transport, gene unknown
- AMP [nucleus] → AMP [cytoplasm]. AMP transport, no gene assigned. Modeling reaction required for intercellular transport, gene unknown
- ATP [cytoplasm] → ATP [nucleus]. ATP diffusion, no gene assigned. Modeling reaction required for intercellular transport, gene unknown
- ATP [cytoplasm] → ATP [endoplasmic reticulum]. ATP transport, no gene assigned. Modeling reaction required for intercellular transport, gene unknown
- carbon dioxide [cytoplasm] → carbon dioxide [endoplasmic reticulum]. CO2 transport, no gene assigned. Modeling reaction required for intercellular transport, gene unknown
- carbon dioxide [nucleus] → carbon dioxide [cytoplasm]. CO2 transport, no gene assigned. Modeling reaction required for intercellular transport, gene unknown
- carbon dioxide [cytoplasm] → carbon dioxide [peroxisome]. CO2 transport, no gene assigned. Modeling reaction required for intercellular transport, gene unknown
- carbon dioxide [cytoplasm] → carbon dioxide [mitochondrion]. CO2 transport, no gene assigned. Modeling reaction required for intercellular transport, gene unknown
- carbon dioxide [cytoplasm] → carbon dioxide [extracellular]. CO2 transport, no gene assigned. Modeling reaction required for intercellular transport, gene unknown
- coenzyme A [cytoplasm] → coenzyme A [endoplasmic reticulum]. coenzyme A transport, no gene assigned. Modeling reaction required for intercellular transport, gene unknown
- coenzyme A [cytoplasm] → coenzyme A [nucleus]. coenzyme A transport, no gene assigned. Modeling reaction required for intercellular transport, gene unknown
- coenzyme A [peroxisome] → coenzyme A [cytoplasm]. coenzyme A transport, no gene assigned. Modeling reaction required for intercellular transport, gene unknown
- 2'-deoxyadenosine [extracellular] → 2'-deoxyadenosine [cytoplasm]. deoxyadenosine transport, no gene assigned. Modeling reaction required for intercellular transport, gene unknown
- 2'-deoxyinosine [extracellular] → 2'-deoxyinosine [cytoplasm]. deoxyinosine transport, no gene assigned. Modeling reaction required for intercellular transport, gene unknown
- diphosphate [cytoplasm] → diphosphate [peroxisome]. diphosphate transport, no gene assigned. Modeling reaction required for intercellular transport, gene unknown
- formate [mitochondrion] → formate [cytoplasm]. formate transport, no gene assigned. Modeling reaction required for intercellular transport, gene unknown
- formate [cytoplasm] → formate [extracellular]. r_1795_reverse, no gene assigned.
- formate [extracellular] → formate [cytoplasm]. formate transport, no gene assigned. Modeling reaction required for intercellular transport, gene unknown
- GDP [Golgi] → GDP [cytoplasm]. GDP transport, no gene assigned. Modeling reaction required for intercellular transport, gene unknown
- GDP [cytoplasm] → GDP [nucleus]. GDP transport, no gene assigned. Modeling reaction required for intercellular transport, gene unknown
- guanosine [extracellular] → guanosine [cytoplasm]. guanosine transport, no gene assigned. Modeling reaction required for intercellular transport, gene unknown
- guanosine [cytoplasm] → guanosine [mitochondrion]. guanosine transport, no gene assigned. Modeling reaction required for intercellular transport, gene unknown
- H+ [extracellular] → H+ [cytoplasm]. H+ diffusion, no gene assigned. Modeling reaction required for intercellular transport, gene unknown
- H+ [cytoplasm] → H+ [endoplasmic reticulum]. H+ diffusion, no gene assigned. Modeling reaction required for intercellular transport, gene unknown
- H+ [cytoplasm] → H+ [Golgi]. H+ diffusion, no gene assigned. Modeling reaction required for intercellular transport, gene unknown
- H+ [cytoplasm] → H+ [lipid particle]. H+ diffusion, no gene assigned. Modeling reaction required for intercellular transport, gene unknown
- H+ [cytoplasm] → H+ [nucleus]. H+ diffusion, no gene assigned. Modeling reaction required for intercellular transport, gene unknown
- H+ [cytoplasm] → H+ [peroxisome]. H+ diffusion, no gene assigned. Modeling reaction required for intercellular transport, gene unknown
- H+ [cytoplasm] → H+ [vacuole]. H+ diffusion, no gene assigned. Modeling reaction required for intercellular transport, gene unknown
- hydrogen peroxide [cytoplasm] → hydrogen peroxide [nucleus]. hydrogen peroxide transport, no gene assigned. Modeling reaction required for intercellular transport, gene unknown
- inosine [extracellular] → inosine [cytoplasm]. inosine transport, no gene assigned. Modeling reaction required for intercellular transport, gene unknown
- L-alanine [mitochondrion] → L-alanine [cytoplasm]. L-alanine transport, no gene assigned. Modeling reaction required for intercellular transport, gene unknown
- H+ [cytoplasm] + L-alanine [cytoplasm] → H+ [extracellular] + L-alanine [extracellular]. r_1183_reverse, encoded by RHTO_00393 or RHTO_00398 or RHTO_01079 or RHTO_01344 or RHTO_01346 or RHTO_02350 or RHTO_03793 or RHTO_07341 or RHTO_07825 or RHTO_07915.
- H+ [extracellular] + L-alanine [extracellular] → H+ [cytoplasm] + L-alanine [cytoplasm]. L-alanine transport, encoded by RHTO_00393 or RHTO_00398 or RHTO_01079 or RHTO_01344 or RHTO_01346 or RHTO_02350 or RHTO_03793 or RHTO_07341 or RHTO_07825 or RHTO_07915. Included by getModelFromHomology
- L-isoleucine [mitochondrion] → L-isoleucine [cytoplasm]. L-isoleucine transport, no gene assigned. Modeling reaction required for intercellular transport, gene unknown
- H+ [vacuole] + L-isoleucine [cytoplasm] → H+ [cytoplasm] + L-isoleucine [vacuole]. L-isoleucine transport, encoded by RHTO_05155. Identified from homology to Yarrowia lipolytica
- L-isoleucine [cytoplasm] → L-isoleucine [vacuole]. r_1202_reverse, encoded by RHTO_06993.
- H+ [cytoplasm] + L-isoleucine [cytoplasm] → H+ [extracellular] + L-isoleucine [extracellular]. r_1205_reverse, encoded by RHTO_00393 or RHTO_00398 or RHTO_01079 or RHTO_01344 or RHTO_01346 or RHTO_02350 or RHTO_07341 or RHTO_07825 or RHTO_07915.
- H+ [extracellular] + L-isoleucine [extracellular] → H+ [cytoplasm] + L-isoleucine [cytoplasm]. L-isoleucine transport, encoded by RHTO_00393 or RHTO_00398 or RHTO_01079 or RHTO_01344 or RHTO_01346 or RHTO_02350 or RHTO_07341 or RHTO_07825 or RHTO_07915. Included by getModelFromHomology
- L-methionine [mitochondrion] → L-methionine [cytoplasm]. methionine transport, no gene assigned. Modeling reaction required for intercellular transport, gene unknown
- H+ [cytoplasm] + L-methionine [cytoplasm] → H+ [extracellular] + L-methionine [extracellular]. r_1214_reverse, encoded by RHTO_00393 or RHTO_00398 or RHTO_01079 or RHTO_01344 or RHTO_01346 or RHTO_02350 or RHTO_07341 or RHTO_07825 or RHTO_07915.
- H+ [extracellular] + L-methionine [extracellular] → H+ [cytoplasm] + L-methionine [cytoplasm]. L-methionine transport, encoded by RHTO_00393 or RHTO_00398 or RHTO_01079 or RHTO_01344 or RHTO_01346 or RHTO_02350 or RHTO_07341 or RHTO_07825 or RHTO_07915. Included by getModelFromHomology
- NADPH [cytoplasm] → NADPH [endoplasmic reticulum]. NADPH transport, no gene assigned. Modeling reaction required for intercellular transport, gene unknown
- ammonium [cytoplasm] → ammonium [mitochondrion]. NH3 transport, no gene assigned. Modeling reaction required for intercellular transport, gene unknown
- NMN [extracellular] → NMN [cytoplasm]. NMN transport, no gene assigned. Modeling reaction required for intercellular transport, gene unknown
- NMN [cytoplasm] → NMN [nucleus]. NMN transport, no gene assigned. Modeling reaction required for intercellular transport, gene unknown
- NMN [nucleus] → NMN [cytoplasm]. r_1970_reverse, no gene assigned.
- NMN [cytoplasm] → NMN [peroxisome]. NMN transport, no gene assigned. Modeling reaction required for intercellular transport, gene unknown
- NMN [peroxisome] → NMN [cytoplasm]. r_1971_reverse, no gene assigned.
- oxygen [cytoplasm] → oxygen [endoplasmic reticulum]. O2 transport, no gene assigned. Modeling reaction required for intercellular transport, gene unknown
- oxygen [cytoplasm] → oxygen [mitochondrion]. O2 transport, no gene assigned. Modeling reaction required for intercellular transport, gene unknown
- oxygen [extracellular] → oxygen [cytoplasm]. O2 transport, no gene assigned. Modeling reaction required for intercellular transport, gene unknown
- oxygen [cytoplasm] → oxygen [peroxisome]. O2 transport, no gene assigned. Modeling reaction required for intercellular transport, gene unknown
- glutathione disulfide [extracellular] → glutathione disulfide [cytoplasm]. oxidized glutathione uniport, no gene assigned. Modeling reaction required for intercellular transport, gene unknown
- phosphate [cytoplasm] → phosphate [vacuole]. phosphate transport, no gene assigned. Modeling reaction required for intercellular transport, gene unknown
- diphosphate [cytoplasm] → diphosphate [mitochondrion]. pyrophosphate transport, no gene assigned. Modeling reaction required for intercellular transport, gene unknown
- riboflavin [extracellular] → riboflavin [cytoplasm]. riboflavin transport, no gene assigned. Modeling reaction required for intercellular transport, gene unknown
- riboflavin [cytoplasm] → riboflavin [mitochondrion]. riboflavin transport, no gene assigned. Modeling reaction required for intercellular transport, gene unknown
- D-ribose [extracellular] → D-ribose [cytoplasm]. ribose transporter, no gene assigned. Modeling reaction required for intercellular transport, gene unknown
- H2O [cytoplasm] → H2O [endoplasmic reticulum]. water diffusion, no gene assigned. Modeling reaction required for intercellular transport, gene unknown
- H2O [cytoplasm] → H2O [Golgi]. water diffusion, no gene assigned. Modeling reaction required for intercellular transport, gene unknown
- H2O [cytoplasm] → H2O [mitochondrion]. water diffusion, no gene assigned. Modeling reaction required for intercellular transport, gene unknown
- H2O [cytoplasm] → H2O [nucleus]. water diffusion, no gene assigned. Modeling reaction required for intercellular transport, gene unknown
- H2O [cytoplasm] → H2O [peroxisome]. water diffusion, no gene assigned. Modeling reaction required for intercellular transport, gene unknown
- H2O [cytoplasm] → H2O [vacuole]. water diffusion, no gene assigned. Modeling reaction required for intercellular transport, gene unknown
- coenzyme A [cytoplasm] → coenzyme A [lipid particle]. coenzyme A: cytoplasm to LP, no gene assigned. Modeling reaction required for intercellular transport, gene unknown
- H+ [cytoplasm] → H+ [mitochondrion]. proton leak, no gene assigned. Modeling reaction required for intercellular transport, gene unknown
- H+ [cytoplasm] → H+ [endoplasmic reticulum membrane]. H+ transport, cytoplasm-ER membrane, no gene assigned. Modeling reaction required for intercellular transport, gene unknown
- H2O [cytoplasm] → H2O [endoplasmic reticulum membrane]. H2O transport, cytoplasm-ER membrane, no gene assigned. Modeling reaction required for intercellular transport, gene unknown
- carbon dioxide [cytoplasm] → carbon dioxide [endoplasmic reticulum membrane]. CO2 transport, cytoplasm-ER membrane, no gene assigned. Modeling reaction required for intercellular transport, gene unknown
- coenzyme A [cytoplasm] → coenzyme A [endoplasmic reticulum membrane]. coenzyme A transport, cytoplasm-ER membrane, no gene assigned. Modeling reaction required for intercellular transport, gene unknown
- NADPH [cytoplasm] → NADPH [endoplasmic reticulum membrane]. NADPH transport, cytoplasm-ER membrane, no gene assigned. Modeling reaction required for intercellular transport, gene unknown
- oxygen [cytoplasm] → oxygen [endoplasmic reticulum membrane]. O2 transport, cytoplasm-ER membrane, no gene assigned. Modeling reaction required for intercellular transport, gene unknown
- NADH [cytoplasm] → NADH [endoplasmic reticulum membrane]. NADH transport, cytoplasm-ER membrane, no gene assigned. Modeling reaction required for intercellular transport, gene unknown
- NAD [cytoplasm] → NAD [endoplasmic reticulum membrane]. NAD transport, cytoplasm-ER membrane, no gene assigned. Modeling reaction required for intercellular transport, gene unknown
- diphosphate [cytoplasm] → diphosphate [endoplasmic reticulum membrane]. diphosphate transport, cytoplasm-ER membrane, no gene assigned. Modeling reaction required for intercellular transport, gene unknown
- phosphate [cytoplasm] → phosphate [endoplasmic reticulum membrane]. phosphate transport, cytoplasm-ER membrane, no gene assigned. Modeling reaction required for intercellular transport, gene unknown
- CMP [cytoplasm] → CMP [endoplasmic reticulum membrane]. CMP transport, cytoplasm-ER membrane, no gene assigned. Modeling reaction required for intercellular transport, gene unknown
- ATP [cytoplasm] → ATP [endoplasmic reticulum membrane]. ATP transport, cytoplasm-ER membrane, no gene assigned. Modeling reaction required for intercellular transport, gene unknown
- AMP [cytoplasm] → AMP [endoplasmic reticulum membrane]. AMP transport, cytoplasm-ER membrane, no gene assigned. Modeling reaction required for intercellular transport, gene unknown
- NADPH [cytoplasm] → NADPH [lipid particle]. NADPH transport, cytoplasm-lipid particle, no gene assigned. Modeling reaction required for intercellular transport, gene unknown
- ATP [cytoplasm] → ATP [lipid particle]. ATP transport, cytoplasm-lipid particle, no gene assigned. Modeling reaction required for intercellular transport, gene unknown
- AMP [cytoplasm] → AMP [lipid particle]. AMP transport, cytoplasm-lipid particle, no gene assigned. Modeling reaction required for intercellular transport, gene unknown
- diphosphate [cytoplasm] → diphosphate [lipid particle]. diphosphate transport, cytoplasm-lipid particle, no gene assigned. Modeling reaction required for intercellular transport, gene unknown
- H2O [cytoplasm] → H2O [lipid particle]. H2O transport, cytoplasm-lipid particle, no gene assigned. Modeling reaction required for intercellular transport, gene unknown
- ATP [cytoplasm] → ATP [cell envelope]. ATP transport, cytoplasm-cell envelope, no gene assigned. Modeling reaction required for intercellular transport, gene unknown
- ADP [cytoplasm] → ADP [cell envelope]. ADP transport, cytoplasm-cell envelope, no gene assigned. Modeling reaction required for intercellular transport, gene unknown
- H+ [cytoplasm] → H+ [cell envelope]. H+ transport, cytoplasm-cell envelope, no gene assigned. Modeling reaction required for intercellular transport, gene unknown
- H2O [cytoplasm] → H2O [cell envelope]. H2O transport, cytoplasm-cell envelope, no gene assigned. Modeling reaction required for intercellular transport, gene unknown
- phosphate [cytoplasm] → phosphate [cell envelope]. phosphate transport, cytoplasm-cell envelope, no gene assigned. Modeling reaction required for intercellular transport, gene unknown
- H2O [cytoplasm] → H2O [vacuolar membrane]. H2O transport, cytoplasm-vacuolar membrane, no gene assigned. Modeling reaction required for intercellular transport, gene unknown
- phosphate [cytoplasm] → phosphate [vacuolar membrane]. phosphate transport, cytoplasm-vacuolar membrane, no gene assigned. Modeling reaction required for intercellular transport, gene unknown
- H+ [cytoplasm] → H+ [vacuolar membrane]. H+ transport, cytoplasm-vacuolar membrane, no gene assigned. Modeling reaction required for intercellular transport, gene unknown
- ATP [cytoplasm] → ATP [vacuolar membrane]. ATP transport, cytoplasm-vacuolar membrane, no gene assigned. Modeling reaction required for intercellular transport, gene unknown
- ADP [cytoplasm] → ADP [vacuolar membrane]. ADP transport, cytoplasm-vacuolar membrane, no gene assigned. Modeling reaction required for intercellular transport, gene unknown
- carbon dioxide [cytoplasm] → carbon dioxide [vacuolar membrane]. carbon dioxide transport, cytoplasm-vacuolar membrane, no gene assigned. Modeling reaction required for intercellular transport, gene unknown
- H2O [cytoplasm] → H2O [Golgi membrane]. H2O transport, cytoplasm-Golgi membrane, no gene assigned. Modeling reaction required for intercellular transport, gene unknown
- phosphate [cytoplasm] → phosphate [Golgi membrane]. phosphate transport, cytoplasm-Golgi membrane, no gene assigned. Modeling reaction required for intercellular transport, gene unknown

Subsystem: Transport